Organism: Bos taurus
Category: Metabolite Pathway / Metabolic
Propagated by homology from SMP0034498

Summary
A triglyceride (TG, triacylglycerol, TAG, or triacylglyceride) is an ester derived from glycerol and three fatty acids. Triglycerides are the main constituents of body fat in humans and other animals, as well as vegetable fat. They are also present in the blood to enable the bidirectional transference of adipose fat and blood glucose from the liver, and are a major component of human skin oils. (Wikipedia) De novo biosynthesis of triglycerides is also known as the phosphatidic acid pathway, and it is mainly associated with the liver and adipose tissue. All membrane-localized enzymes are coloured dark green in the image. First, dihydroxyacetone phosphate (or glycerone phosphate) from glycolysis is used by the cytosolic enzyme glycerol-3-phosphate dehydrogenase [NAD(+)] to synthesize sn-glycerol 3-phosphate. Second, the mitochondrial outer membrane enzyme glycerol-3-phosphate acyltransferase esterifies an acyl-group to the sn-1 position of sn-glycerol 3-phosphate to form 1-acyl-sn-glycerol 3-phosphate (lysophosphatidic acid or LPA). The next three steps are localized to the endoplasmic reticulum membrane. The enzyme 1-acyl-sn-glycerol-3-phosphate acyltransferase converts LPA into phosphatidic acid (1,2-diacyl-sn-glycerol 3-phosphate) by esterifying an acyl-group to the sn-2 position of the glycerol backbone. Next, magnesium-dependent phosphatidate phosphatase catalyzes the conversion of phosphatidic acid into diacylglycerol. Last, the enzyme diacylglycerol O-acyltransferase synthesizes triacylglycerol from diacylglycerol and a fatty acyl-CoA.

Reactions among these elements
1. Dihydroxyacetone phosphate + NADH => Glycerol 3-phosphate + NAD; catalyst: Glycerol-3-phosphate dehydrogenase [NAD(+)], cytoplasmic (GPD1)
2. Gondoyl-CoA + Glycerol 3-phosphate => Coenzyme A + LysoPA(20:1(11Z)/0:0); catalyst: Glycerol-3-phosphate acyltransferase (GNPAT)
3. LysoPA(20:1(11Z)/0:0) + Osbondoyl-CoA => Coenzyme A + PA(20:1(11Z)/22:5(4Z,7Z,10Z,13Z,16Z)); catalyst: 1-Acyl-sn-glycerol-3-phosphate acyltransferase (AGPAT1)
4. PA(20:1(11Z)/22:5(4Z,7Z,10Z,13Z,16Z)) + Water => DG(20:1(11Z)/22:5(4Z,7Z,10Z,13Z,16Z)/0:0) + Phosphate; catalyst: Phosphatidate phosphatase
5. DG(20:1(11Z)/22:5(4Z,7Z,10Z,13Z,16Z)/0:0) + Eicosadienoyl-CoA => TG(20:1(11Z)/22:5(4Z,7Z,10Z,13Z,16Z)/20:2(11Z,14Z)) + Coenzyme A; catalyst: Diacylglycerol O-acyltransferase

Proteins
Glycerol-3-phosphate dehydrogenase [NAD(+)], cytoplasmic (GPD1, Q5EA88)

Metabolites
Coenzyme A; DG(20:1(11Z)/22:5(4Z,7Z,10Z,13Z,16Z)/0:0); Dihydroxyacetone phosphate; Eicosadienoyl-CoA; Glycerol 3-phosphate; Gondoyl-CoA; Hydrogen Ion; LysoPA(20:1(11Z)/0:0); NAD; NADH; Osbondoyl-CoA; PA(20:1(11Z)/22:5(4Z,7Z,10Z,13Z,16Z)); Phosphate; TG(20:1(11Z)/22:5(4Z,7Z,10Z,13Z,16Z)/20:2(11Z,14Z)); Water

References
PMID 16305752, PMID 16276094, PMID 11860120, PMID 19393038, PMID 11827942, PMID 12077321

Pathway: De Novo Triacylglycerol Biosynthesis TG(20:1(11Z)/22:5(4Z,7Z,10Z,13Z,16Z)/20:2(11Z,14Z)) (SMP0160148, PW161817)